Propanoate metabolism in an organism or community that the file does not name
Subsystem of SRR9220025.asm1 (Gibbons-Lab/2021_microbiome_course_data), a genome-scale metabolic model of an organism or community that the file does not name. It holds 3 reactions and 2 genes.
The model file names no subsystems; reactions are grouped by the subsystem or pathway that their identifiers have in BiGG, VMH, KEGG or MetaCyc, so a group may be only a fragment of its pathway.

reaction | equation | compartment | EC | gene rule | PMID
Acetyl-CoA synthase (propionate) | ATP + CoA + Propionate (n-C3:0) → AMP + Propanoyl-CoA + Diphosphate | cytosol | 6.2.1.17 | k141_50_186 | -
PACPT_1 | CoA + Propionyladenylate ⇌ AMP + Propanoyl-CoA | cytosol | - | k141_35_9 | -
APAT_1 | ATP + Propionate (n-C3:0) ⇌ Propionyladenylate + Diphosphate | cytosol | - | k141_35_9 | -

Genes: k141_50_186, k141_35_9